ftINIT_iMiceBrain (BaloniLab/iMiceBrain): Cytochrome metabolism
Organism: Mus musculus
15 reactions and 26 genes.

reaction | equation | compartment | EC | gene rule | PMID
4NPHSULT: 4-Nitrophenol Sulfotransferase | 3'-Phosphoadenylyl Sulfate + 4-Nitrophenolate => Proton + Adenosine 3,5-Bismonophosphate + 4-Nitrophenyl Sulfate | cytoplasm | - | Sult1a1 | -
FAH1: Fatty acid omega-hydroxylase | Oxygen + Proton + Nicotinamide Adenine Dinucleotide Phosphate - Reduced + Dodecanoic Acid => Water + Nicotinamide Adenine Dinucleotide Phosphate + Omega Hydroxy Dodecanoate (N-C12:0) | cytoplasm | - | Cyp4a31 or Cyp4a32 or Cyp4a10 or Cyp4a30b | -
FAH2: Fatty acid omega-hydroxylase | Oxygen + Proton + Nicotinamide Adenine Dinucleotide Phosphate - Reduced + Tetradecanoic Acid => Water + Nicotinamide Adenine Dinucleotide Phosphate + Omega Hydroxy Tetradecanoate (N-C14:0) | cytoplasm | - | Cyp4a31 or Cyp4a32 or Cyp4a10 or Cyp4a30b | -
FAH3_1: Fatty Acid Omega-Hydroxylase | Oxygen + Nicotinamide Adenine Dinucleotide Phosphate - Reduced + Hexadecanoate (N-C16:0) => Water + Nicotinamide Adenine Dinucleotide Phosphate + Omega Hydroxy Hexadecanoate (N-C16:0) | cytoplasm | - | Cyp4a31 or Cyp4a32 or Cyp4a10 or Cyp4a30b | -
P4502A6: Cytochrome P450 2A6 | Oxygen + Proton + Nicotinamide Adenine Dinucleotide Phosphate - Reduced + Coumarin => Water + Nicotinamide Adenine Dinucleotide Phosphate + Umbelliferone | cytoplasm | - | Cyp2a4 or Cyp2a5 | -
P4502C18: Cytochrome P450 2C18 | 0.5 Oxygen + Proton + Nicotinamide Adenine Dinucleotide Phosphate - Reduced + Antipyrine => Nicotinamide Adenine Dinucleotide Phosphate + Demethylated Antipyrine + Methanol | cytoplasm | - | Cyp2c55 | -
P4502C19: Cytochrome P450 2C19 | Oxygen + Proton + Nicotinamide Adenine Dinucleotide Phosphate - Reduced + Omeprazole => Water + Nicotinamide Adenine Dinucleotide Phosphate + 5-Hydroxy Omeprazole | cytoplasm | - | Cyp2c29 | -
P4502C8: Cytochrome P450 2C8 | Oxygen + Proton + Nicotinamide Adenine Dinucleotide Phosphate - Reduced + Paclitaxel => Water + Nicotinamide Adenine Dinucleotide Phosphate + 6 Alpha Hydroxy Taxol/ 6 Alpha Hydroxy Paclitaxel | cytoplasm | - | Cyp2c38 or Cyp2c29 or Cyp2c39 | -
P4502C9: Cytochrome P450 2C9 | Oxygen + Proton + Nicotinamide Adenine Dinucleotide Phosphate - Reduced + Tolbutamide => Water + Nicotinamide Adenine Dinucleotide Phosphate + 4-Hydroxy Tolbutamide | cytoplasm | - | Cyp2c66 or Cyp2c65 | -
P4502D6: Cytochrome P450 2D6 | Oxygen + Proton + Nicotinamide Adenine Dinucleotide Phosphate - Reduced + Debrisoquine => Water + Nicotinamide Adenine Dinucleotide Phosphate + 4-Hydroxy Debrisoquine | cytoplasm | - | Cyp2d22 | -
P4502E1: Cytochrome P450 2E1 | Oxygen + Proton + Nicotinamide Adenine Dinucleotide Phosphate - Reduced + 4-Nitrophenolate => Water + 2-Hydroxy-4-Nitrophenolate + Nicotinamide Adenine Dinucleotide Phosphate | cytoplasm | - | Cyp2e1 | -
P4502F1: Cytochrome P450 2F1 | Oxygen + Proton + Nicotinamide Adenine Dinucleotide Phosphate - Reduced + Naphthalene => Water + Nicotinamide Adenine Dinucleotide Phosphate + Naphthalene Epoxide | cytoplasm | - | Cyp2f2 | -
P4503A4: Cytochrome P450 3A4 | Oxygen + Proton + Nicotinamide Adenine Dinucleotide Phosphate - Reduced + Nifedipine => Water + Nicotinamide Adenine Dinucleotide Phosphate + Hydroxy Nifedipine | cytoplasm | - | Cyp3a25 or Cyp3a13 or Cyp3a16 or Cyp3a44 or Cyp3a11 or Cyp3a59 or Cyp3a57 or Cyp3a41b | -
P4503A5: Cytochrome P450 3A5 | Oxygen + Proton + Nicotinamide Adenine Dinucleotide Phosphate - Reduced + Aflatoxin B1 => Water + Nicotinamide Adenine Dinucleotide Phosphate + Aflatoxin B1 Exo-8,9-Epoxide | cytoplasm | - | Cyp3a41b or Cyp3a11 or Cyp3a41a or Cyp3a44 or Cyp3a16 | -
P4504F123r: Cytochrome p450 4F12/4F2 | Proton + Nicotinamide Adenine Dinucleotide Phosphate - Reduced + Oxygen + Ebastine => Nicotinamide Adenine Dinucleotide Phosphate + Water + Hydroxylated Ebastine | endoplasmic_reticulum | - | Cyp4f14 | -

Genes: Sult1a1, Cyp4a31, Cyp4a32, Cyp4a10, Cyp4a30b, Cyp2a4, Cyp2a5, Cyp2c55, Cyp2c29, Cyp2c38, Cyp2c39, Cyp2c66, Cyp2c65, Cyp2d22, Cyp2e1, Cyp2f2, Cyp3a25, Cyp3a13, Cyp3a16, Cyp3a44, Cyp3a11, Cyp3a59, Cyp3a57, Cyp3a41b, Cyp3a41a, Cyp4f14